One subsystem of iYL1228 strain model KP12779, a genome-scale metabolic model of Klebsiella pneumoniae strain KP12779: 3 reactions and 1 gene.

- ATP C10H12N5O13P3 + H2O => ADP C10H12N5O10P2 + H+ + Phosphate in the cytosol. ATP maintenance requirement (EC 3.6.1.15, 3.6.1.3, 3.6.1.5), no gene assigned.
- ATP C10H12N5O13P3 + H2O => ADP C10H12N5O10P2 + H+ + Phosphate in the cytosol. Nucleoside-triphosphatase (ATP) (EC 3.6.1.15, 3.6.1.3, 3.6.1.5), encoded by yjeQ [KPN_04558].
- 0.007 ADP-L-glycero-D-manno-heptose [cytosol] + 0.621 L-Alanine [cytosol] + 0.306 L-Arginine [cytosol] + 0.204 L-Asparagine [cytosol] + 0.31 L-Aspartate [cytosol] + 71.785 ATP C10H12N5O13P3 [cytosol] + 0.0013 Cardiolipin (tetrahexadecanoyl, n-C16:0) [periplasm] + 0.0004 Cardiolipin (tetrahexadec-9-enoyl, n-C16:1) [periplasm] + 0.0002 Cardiolipin (tetraoctadec-11-enoyl, n-C18:1) [periplasm] + 0.117 CTP C9H12N3O14P3 [cytosol] + 0.078 L-Cysteine [cytosol] + 0.017 DATP C10H12N5O12P3 [cytosol] + 0.022 DCTP C9H12N3O13P3 [cytosol] + 0.022 DGTP C10H12N5O13P3 [cytosol] + 0.142 DTDP-L-rhamnose [cytosol] + 0.017 DTTP C10H13N2O14P3 [cytosol] + 0.011 D-Glucosamine 6-phosphate [cytosol] + 0.251 L-Glutamine [cytosol] + 0.304 L-Glutamate [cytosol] + 0.539 Glycine [cytosol] + 0.124 GTP C10H12N5O14P3 [cytosol] + 66.5191 H2O [cytosol] + 0.089 L-Histidine [cytosol] + 0.199 L-Isoleucine [cytosol] + 0.005 3-Deoxy-D-manno-2-octulosonate [cytosol] + 0.383 L-Leucine [cytosol] + 0.0204 2,3,2'3'-Tetrakis(beta-hydroxymyristoyl)-D-glucosaminyl-1,6-beta-D-glucosamine 1,4'-bisphosphate [cytosol] + 0.239 L-Lysine [cytosol] + 0.053 D-Mannose 1-phosphate [cytosol] + 0.095 L-Methionine [cytosol] + 0.011 Two disacharide linked murein units, pentapeptide crosslinked tetrapeptide (A2pm->D-ala) (middle of chain) [periplasm] + 0.01148 Phosphatidylethanolamine (dihexadecanoyl, n-C16:0) [cytosol] + 0.02952 Phosphatidylethanolamine (dihexadecanoyl, n-C16:0) [periplasm] + 0.00364 Phosphatidylethanolamine (dihexadec-9enoyl, n-C16:1) [cytosol] + 0.00936 Phosphatidylethanolamine (dihexadec-9enoyl, n-C16:1) [periplasm] + 0.00224 Phosphatidylethanolamine (dioctadec-11-enoyl, n-C18:1) [cytosol] + 0.00576 Phosphatidylethanolamine (dioctadec-11-enoyl, n-C18:1) [periplasm] + 0.001185 Phosphatidylglycerol (dihexadecanoyl, n-C16:0) [cytosol] + 0.001015 Phosphatidylglycerol (dihexadecanoyl, n-C16:0) [periplasm] + 0.000377 Phosphatidylglycerol (dihexadec-9-enoyl, n-C16:1) [cytosol] + 0.000323 Phosphatidylglycerol (dihexadec-9-enoyl, n-C16:1) [periplasm] + 0.000215 Phosphatidylglycerol (dioctadec-11-enoyl, n-C18:1) [cytosol] + 0.000185 Phosphatidylglycerol (dioctadec-11-enoyl, n-C18:1) [periplasm] + 0.211 L-Phenylalanine [cytosol] + 0.191 L-Proline [cytosol] + 0.444 L-Serine [cytosol] + 0.265 L-Threonine [cytosol] + 0.066 L-Tryptophan [cytosol] + 0.0408 Tetradecanoate (n-C14:0) [cytosol] + 0.066 L-Tyrosine [cytosol] + 0.003 UDPglucose [cytosol] + 0.076 UDPgalactose [cytosol] + 0.001 UDPgalacturonate [cytosol] + 0.107 UTP C9H11N2O15P3 [cytosol] + 0.319 L-Valine [cytosol] => 71.7 ADP C10H12N5O10P2 [cytosol] + 71.7 H+ [cytosol] + 71.7 Phosphate [cytosol] + 0.51169 Diphosphate [cytosol]. Biomass, no gene assigned.

Subsystem: Biomass and maintenance functions